Path2Models BMID000000141369: Glycerophospholipid metabolism
Organism: Clostridium perfringens (strain SM101 / Type A)
29 reactions and 33 genes.
The model assigns no subsystems; reactions are grouped by the KEGG pathway of their KEGG reaction, so a group may be only a fragment of its pathway. Arrows are two-way because the pipeline did not curate directions.

- H(+) + CMP + 3-sn-phosphatidyl-L-serine ⇌ a CDP-diacylglycerol + L-serine in the intracellular. CDP-diacylglycerol:L-serine 3-phosphatidyltransferase (EC 2.7.8.8), encoded by CPR_1329 or MetaCyc_GI76_1342_MONOMER.
- H(+) + diphosphate(3-) + a CDP-diacylglycerol ⇌ H(+) + a 1,2-diacylglycerol-3-phosphate + CTP(3-) in the intracellular. CTP:phosphatidate cytidyltransferase (EC 2.7.7.41), encoded by CPR_1667 or MetaCyc_GI76_1678_MONOMER.
- a 1,2-diacylglycerol-3-phosphate + CoA ⇌ 1-acyl-sn-glycerol 3-phosphate + acyl-CoA in the intracellular. acyl-CoA:1-acyl-sn-glycerol-3-phosphate 2-O-acyltransferase (EC 2.3.1.51), encoded by CPR_1319 or CPR_1407 or MetaCyc_GI76_1332_MONOMER or MetaCyc_GI76_1420_MONOMER.
- CoA + 1-acyl-sn-glycerol 3-phosphate ⇌ acyl-CoA + sn-glycerol 3-phosphate(2-) in the intracellular. acyl-CoA:sn-glycerol-3-phosphate 1-O-acyltransferase (EC 2.3.1.15), encoded by CPR_1692 or MetaCyc_GI76_1703_MONOMER.
- H2O + sn-glycerol 3-phosphate(2-) ⇌ H(+) + 1,2-diacyl-sn-glycerol + sn-glycerol 3-phosphate(2-) in the intracellular. Phosphatidylglycerol cholinephosphohydrolase (EC 3.1.4.3), encoded by CPR_0041.
- H(+) + a 1,2-diacylglycerol-3-phosphate + ADP ⇌ ATP + 1,2-diacyl-sn-glycerol in the intracellular. ATP:1,2-diacylglycerol 3-phosphotransferase (EC 2.7.1.107), encoded by CPR_1989 or MetaCyc_GI76_2000_MONOMER.
- H(+) + choline phosphate + 1,2-diacyl-sn-glycerol ⇌ a 1,2-diacyl-sn-glycero-3-phosphocholine + H2O in the intracellular. Phosphatidylcholine cholinephosphohydrolase (EC 3.1.4.3), encoded by CPR_0041 or MetaCyc_GI76_44_MONOMER.
- H(+) + a 1,2-diacylglycerol-3-phosphate + choline ⇌ a 1,2-diacyl-sn-glycero-3-phosphocholine + H2O in the intracellular. Phosphatidylcholine phosphatidohydrolase (EC 3.1.4.4), no gene assigned.
- H(+) + a 1,2-diacyl-sn-glycero-3-phosphocholine + CMP ⇌ CDP-choline(1-) + 1,2-diacyl-sn-glycerol in the intracellular. CDP-choline:1,2-diacyl-sn-glycerol cholinephosphotransferase (EC 2.7.8.2), no gene assigned.
- H2O + sn-glycero-3-phosphoethanolamine zwitterion ⇌ phosphoethanolamine + 1,2-diacyl-sn-glycerol in the intracellular. Phosphatidylethanolamine ethanolaminephosphohydrolase (EC 3.1.4.3), encoded by CPR_0041.
- 1,2-diacyl-sn-glycerol + phosphate ⇌ a 1,2-diacylglycerol-3-phosphate + H2O in the intracellular. 1,2-diacyl-sn-glycerol 3-phosphate phosphohydrolase (EC 3.1.3.4, 3.1.3.81), encoded by CPR_1989.
- H(+) + a 1,2-diacylglycerol-3-phosphate + CDP ⇌ 1,2-diacyl-sn-glycerol + CTP(3-) in the intracellular. CTP:1,2-diacyl-sn-glycerol 3-phosphotransferase (EC 2.7.1.174), encoded by CPR_1989.
- H(+) + choline phosphate + CTP(3-) ⇌ H(+) + diphosphate(3-) + CDP-choline(1-) in the intracellular. CTP:choline-phosphate cytidylyltransferase (EC 2.7.7.15), no gene assigned.
- H(+) + diphosphate(3-) + CDP-glycerol(2-) ⇌ H(+) + CTP(3-) + sn-glycerol 3-phosphate(2-) in the intracellular. CTP:sn-glycerol-3-phosphate cytidylyltransferase (EC 2.7.7.39), no gene assigned.
- H2O + sn-glycero-3-phosphoethanolamine zwitterion ⇌ H(+) + ethanolamine + sn-glycerol 3-phosphate(2-) in the intracellular. sn-Glycero-3-phosphoethanolamine glycerophosphohydrolase (EC 3.1.4.2, 3.1.4.46), encoded by CPR_0420.
- ethanolamine + 3-sn-phosphatidyl-L-serine ⇌ sn-glycero-3-phosphoethanolamine zwitterion + L-serine in the intracellular. L-1-phosphatidylethanolamine:L-serine phosphatidyltransferase (EC 2.7.8.29), encoded by CPR_0033.
- H(+) + 3-sn-phosphatidyl-L-serine ⇌ CO(2) + sn-glycero-3-phosphoethanolamine zwitterion in the intracellular. Phsophatidyl-L-serine carboxy-lyase (EC 4.1.1.65), encoded by CPR_0033 or MetaCyc_GI76_36_MONOMER.
- H(+) + phosphoethanolamine + ADP ⇌ ethanolamine + ATP in the intracellular. ATP:ethanolamine O-phosphotransferase (EC 2.7.1.82), encoded by MetaCyc_GI76_614_MONOMER or MetaCyc_GI76_1123_MONOMER.
- H(+) + NADH(2-) + glycerone phosphate ⇌ sn-glycerol 3-phosphate(2-) + NAD(+) in the intracellular. sn-Glycerol-3-phosphate:NAD+ 2-oxidoreductase (EC 1.1.1.261, 1.1.1.8, 1.1.1.94), encoded by CPR_1725.
- H(+) + NADPH + glycerone phosphate ⇌ NADP(+) + sn-glycerol 3-phosphate(2-) in the intracellular. sn-Glycerol-3-phosphate:NADP+ 2-oxidoreductase (EC 1.1.1.261, 1.1.1.94), encoded by CPR_1725 or MetaCyc_GI76_1736_MONOMER.
- H(+) + sn-glycerol 3-phosphate(2-) + FAD ⇌ H(+) + FADH2 + glycerone phosphate in the intracellular. sn-Glycerol-3-phosphate:(acceptor) 2-oxidoreductase (EC 1.1.5.3, 1.1.99.5), encoded by CPR_2558.
- H2O + L-alpha-glycerophosphocholine ⇌ H(+) + sn-glycerol 3-phosphate(2-) + choline in the intracellular. sn-Glycero-3-phosphocholine glycerophosphohydrolase (EC 3.1.4.2, 3.1.4.46), encoded by CPR_0420.
- H(+) + choline phosphate + ADP ⇌ ATP + choline in the intracellular. ATP:choline phosphotransferase (EC 2.7.1.32), encoded by MetaCyc_GI76_614_MONOMER or MetaCyc_GI76_1123_MONOMER.
- H(+) + CMP + 3-(3-sn-phosphatidyl)-sn-glycerol 1-phosphate ⇌ a CDP-diacylglycerol + sn-glycerol 3-phosphate(2-) in the intracellular. CDP-diacylglycerol:sn-glycerol-3-phosphate 3-phosphatidyltransferase (EC 2.7.8.5), encoded by CPR_0545 or CPR_1646 or MetaCyc_GI76_1657_MONOMER.
- H(+) + CMP + a cardiolipin ⇌ a CDP-diacylglycerol + sn-glycerol 3-phosphate(2-) in the intracellular. CDP-diacylglycerol:phosphatidylglycerol 3-phosphatidyltransferase (EC 2.7.8.-, 2.7.8.5), encoded by CPR_0089 or CPR_0345 or CPR_0735 or CPR_1418 or MetaCyc_GI76_98_MONOMER or MetaCyc_GI76_364_MONOMER or MetaCyc_GI76_755_MONOMER or MetaCyc_GI76_1431_MONOMER.
- alditol + a cardiolipin ⇌ 2 sn-glycerol 3-phosphate(2-) in the intracellular. R07390 (EC 2.7.8.-), encoded by CPR_0089 or CPR_0345 or CPR_0735 or CPR_1418 or MetaCyc_GI76_98_MONOMER or MetaCyc_GI76_364_MONOMER or MetaCyc_GI76_755_MONOMER or MetaCyc_GI76_1431_MONOMER.
- H2O + 3-(3-sn-phosphatidyl)-sn-glycerol 1-phosphate ⇌ sn-glycerol 3-phosphate(2-) + phosphate in the intracellular. Phosphatidylglycerophosphate phosphohydrolase (EC 3.1.3.27), no gene assigned.
- H(+) + 2-acylglycerophosphocholine + fatty acid anion ⇌ H(+) + a 1,2-diacyl-sn-glycero-3-phosphocholine + H2O in the intracellular. Phosphatidylcholine 1-acylhydrolase (EC 3.1.1.32), no gene assigned.
- H(+) + fatty acid anion + 1-acylglycerophosphocholine ⇌ H(+) + a 1,2-diacyl-sn-glycero-3-phosphocholine + H2O in the intracellular. Phosphatidylcholine 2-acylhydrolase (EC 3.1.1.4), no gene assigned.